Dioxin degradation in Desulfitobacterium hafniense (strain DCB-2 / DSM 10664)
Subsystem of Path2Models BMID000000141034, a genome-scale metabolic model of Desulfitobacterium hafniense (strain DCB-2 / DSM 10664). It holds 3 reactions and 13 genes.
The model assigns no subsystems; reactions are grouped by the KEGG pathway of their KEGG reaction, so a group may be only a fragment of its pathway. Arrows are two-way because the pipeline did not curate directions.

1. acetaldehyde:NAD+ oxidoreductase (CoA-acetylating), EC 1.2.1.10
   H(+) + NADH(2-) + acetyl-CoA(4-) <=> CoA + acetaldehyde + NAD(+)  (intracellular)
   Genes: Dhaf_0356 or Dhaf_1244 or Dhaf_4892 or MetaCyc_GCV8_377_MONOMER or MetaCyc_GCV8_1270_MONOMER or MetaCyc_GCV8_2206_MONOMER or MetaCyc_GCV8_2697_MONOMER or MetaCyc_GCV8_4978_MONOMER or MetaCyc_GCV8_4992_MONOMER

2. 4-hydroxy-2-oxopentanoate pyruvate-lyase (acetaldehyde-forming), EC 4.1.3.39
   pyruvate + acetaldehyde <=> 4-hydroxy-2-oxopentanoate  (intracellular)
   Genes: Dhaf_1245 or MetaCyc_GCV8_1271_MONOMER

3. R03966, EC 5.3.2.-, 5.3.2.6
   (3E)-2-oxohex-3-enedioate <=> (3E)-2-oxohex-3-enedioate  (intracellular)
   Genes: Dhaf_1332 or Dhaf_1640

Genes: Dhaf_1245, MetaCyc_GCV8_1271_MONOMER, Dhaf_1332, Dhaf_1640, Dhaf_0356, Dhaf_1244, Dhaf_4892, MetaCyc_GCV8_377_MONOMER, MetaCyc_GCV8_1270_MONOMER, MetaCyc_GCV8_2206_MONOMER, MetaCyc_GCV8_2697_MONOMER, MetaCyc_GCV8_4978_MONOMER, MetaCyc_GCV8_4992_MONOMER